One carbon pool by folate in an organism or community that the file does not name
Subsystem of AAA023D18 (celawson87/reverseEcology), a genome-scale metabolic model of an organism or community that the file does not name. It holds 3 reactions and 2 genes.
The model file names no subsystems; reactions are grouped by the subsystem or pathway that their identifiers have in BiGG, VMH, KEGG or MetaCyc, so a group may be only a fragment of its pathway.

reaction | equation | compartment | EC | gene rule | PMID
rxn00907_c: 5,10-methylenetetrahydrofolate:NADP+ oxidoreductase | NADP + 5-10-Methylenetetrahydrofolate <-> NADPH + 5-10-Methenyltetrahydrofolate | cytosol | 1.5.1.5 | AAA023D18_CDS_1176 and AAA023D18_CDS_1176 | -
rxn01211_c: 5,10-Methenyltetrahydrofolate 5-hydrolase(decyclizing) | H2O + 5-10-Methenyltetrahydrofolate <-> H+ + 10-Formyltetrahydrofolate | cytosol | 3.5.4.9 | AAA023D18_CDS_1176 and AAA023D18_CDS_1176 | -
rxn01653_c: 5-Formyltetrahydrofolate cyclo-ligase (ADP-forming) | ATP + 5-Formyltetrahydrofolate -> ADP + Phosphate + 5-10-Methenyltetrahydrofolate | cytosol | 6.3.3.2 | AAA023D18_CDS_1475 | -

Genes: AAA023D18_CDS_1176, AAA023D18_CDS_1475